Generic genome-scale metabolic model of Homo sapiens (saracardoso/Metabolic_Models): Tyrosine metabolism
Organism: Homo sapiens
52 reactions and 40 genes.

1. HMR_4681, EC 4.1.1.28
   H+ + phenylalanine -> CO2 + phenethylamine  (cytosol)
   Genes: DDC

2. HMR_4682, EC 1.4.3.4, 1.4.3.21
   H2O + O2 + phenethylamine -> H+ + H2O2 + NH3 + phenylacetaldehyde  (cytosol)
   Genes: AOC1 or MAOB or AOC3 or AOC2 or MAOA

3. HMR_4683, EC 1.2.1.5, 1.2.1.39
   H2O + NAD+ + phenylacetaldehyde -> 2 H+ + NADH + phenylacetate  (cytosol)
   Genes: ALDH3B1 or ALDH3A1 or ALDH3B2 or ALDH1A3
   Evidence: PMID 15230339

4. HMR_4686, EC 1.2.1.5
   2 H+ + NADPH + phenylacetate <-> H2O + NADP+ + phenylacetaldehyde  (cytosol)
   Genes: ALDH3B1 or ALDH3A1 or ALDH3B2 or ALDH1A3
   Evidence: PMID 17379813, 18621017

5. Formation of Tyraminium
   H+ + NADPH + O2 + phenethylamine -> H2O + NADP+ + tyramine  (cytosol)
   Evidence: PMID 23683503

6. HMR_8535, EC 2.8.2.1
   PAPS + tyramine -> H+ + PAP + tyramine-O-sulfate  (cytosol)
   Genes: SULT1A1 or SULT1A2 or SULT1A4 or SULT1A3

7. Formation of Dopamine
   H+ + NADPH + O2 + tyramine -> dopamine + H2O + NADP+  (cytosol)
   Evidence: PMID 23683503

8. HMR_7689, EC 2.8.2.1
   dopamine + PAPS -> dopamine-3-O-sulfate + H+ + PAP  (cytosol)
   Genes: SULT1A1 or SULT1A2 or SULT1A4 or SULT1A3

9. Dopamine 4-O-Sulfotransferase, EC 2.8.2.1
   dopamine + PAPS -> H+ + PAP + Dopamine 4-O-Sulphate  (cytosol)
   Genes: SULT1A1 or SULT1A3
   Evidence: PMID 23683503

10. Dopamine 4-O-Glucuronidation, EC 2.4.1.17
   dopamine + UDP-glucuronate -> H+ + UDP + Dopamine-4-O-Glucuronide  (cytosol)
   Genes: (CHPF and CHSY1) or CSGALNACT1 or CSGALNACT2 or CHSY3
   Evidence: PMID 19116261

11. Dopamine 3-O-Glucuronidation, EC 2.4.1.17
   dopamine + UDP-glucuronate -> H+ + UDP + Dopamine-3-O-Glucuronide  (cytosol)
   Genes: (CHPF and CHSY1) or CSGALNACT1 or CSGALNACT2 or CHSY3
   Evidence: PMID 23683503

12. Tyrosinase: Dopamine Oxidation, EC 1.14.18.1
   2 dopamine + O2 -> 2 dopamine-O-quinone + 2 H2O  (cytosol)
   Genes: TYR
   Evidence: PMID 10563835

13. Dopamine-O-Quinone Cysteine Addition
   cysteine + dopamine-O-quinone -> 5-S-Cysteinyldopamine  (cytosol)
   Evidence: PMID 9952424

14. HMR 4702, EC 4.1.1.-
   homogentisate + NADPH + O2 -> CO2 + gentisate aldehyde + H2O + NADP+  (cytosol)

15. HMR_4703, EC 1.2.1.29
   gentisate aldehyde + H2O + NAD+ -> 2,5-dihydroxybenzoate + 2 H+ + NADH  (cytosol)
   Genes: AOX1
   Evidence: PMID 11569919, 16143537

16. HMR_4704, EC 1.2.3.1
   gentisate aldehyde + H2O + O2 -> 2,5-dihydroxybenzoate + H+ + H2O2  (cytosol)
   Genes: AOX1
   Evidence: PMID 11569919, 16143537

17. HMR_7701, EC 1.11.1.-, 1.6.3.1
   H+ + NADPH + O2 -> H2O2 + NADP+  (cytosol)
   Genes: DUOX1 or DUOX2

18. HMR_8094
   noradrenaline + PAPS -> H+ + norepinephrine sulfate + PAP  (cytosol)
   Genes: SULT1A3

19. HMR_8529, EC 1.4.3.6, 1.4.3.21, 1.4.3.22
   H2O + methylamine + O2 -> formaldehyde + H+ + H2O2 + NH3  (cytosol)
   Genes: AOC1 or AOC3 or AOC2

20. HMR_3935, EC 4.4.1.22
   formaldehyde + GSH <-> hydroxymethylglutathione  (cytosol)
   Genes: HMGCL

21. HMR_8530, EC 1.1.1.1
   formaldehyde + GSH + NAD+ <-> formylglutathione + H+ + NADH  (cytosol)
   Genes: ADHFE1 or ADH6 or ADH1A or ADH7 or ADH1B or ADH5 or ADH4 or ADH1C

22. HMR_8534, EC 2.8.2.1
   PAPS + triiodothyronine -> 3,5,3-triiodothyronine-4-sulfate + H+ + PAP  (cytosol)
   Genes: SULT1A1 or SULT1A2 or SULT1A4 or SULT1A3

23. HMR_8537, EC 1.14.16.2
   O2 + tetrahydrobiopterin + tyrosine -> 4alpha-hydroxytetrahydrobiopterin + L-dopa  (cytosol)
   Genes: TH

24. HMR_8542, EC 1.14.18.1
   2 L-dopa + O2 -> 2 H2O + 2 L-dopaquinone  (cytosol)
   Genes: TYR

25. HMR_8541, EC 1.14.18.1
   O2 + 2 tyrosine -> 2 L-dopa  (cytosol)
   Genes: TYR

26. Methylamine Oxidase, EC 1.4.3.6
   H2O + methylamine + O2 -> formaldehyde + H2O2 + NH4+  (cytosol)
   Genes: AOC1 or AOC3 or AOC2
   Evidence: PMID 11136547, 14715500, 9131641

27. Acetylation of Tyrosine, EC 2.3.1.1
   acetyl-CoA + tyrosine -> CoA + H+ + N-Acetyl-Tyrosine  (mitochondria)
   Evidence: PMID 7705801, 2507878, 11005799

28. Alternative Route for Formation of Succinylacetone, from Fumarylacetoacetate
   fumarylacetoacetate + H+ + NADH -> NAD+ + Succinyl-Acetoacetate  (cytosol)
   Evidence: PMID 270706, 8790725, 12052898, 16448836, 7246125, 8776026

29. Alternative Route for Formation of Succinylacetone, from Succinyl-Acetoacetate
   H+ + Succinyl-Acetoacetate -> CO2 + Succinylacetone  (cytosol)
   Evidence: PMID 270706, 8790725, 12052898, 16448836, 7246125, 8776026

30. Alternative Route for Formation of Succinylacetone, from Maleylacetoacetate
   4-maleylacetoacetate + H+ + NADH -> NAD+ + Succinyl-Acetoacetate  (cytosol)
   Evidence: PMID 270706, 8790725, 12052898, 16448836, 7246125, 8776026

31. Formation of Vanilpyruvic Acid from Vanilalanine, EC 2.6.1.2
   3-O-methyldopa + AKG <-> glutamate + Vanilpyruvic Acid  (cytosol)
   Genes: GPT2 or GPT

32. Formation of Vanil-Lactate
   H+ + NADH + Vanilpyruvic Acid <-> NAD+ + Vanil-Lactate  (cytosol)

33. Acetylation of 3-Methoxy-Tyrosine
   acetyl-CoA + 3-O-methyldopa -> CoA + H+ + N-Acetylvanilalanine  (mitochondria)

34. 3, 4-Dihydroxyphenylethanol:NADP+ Reductase, EC 1.1.1.2
   3,4-dihydroxyphenylacetaldehyde + H+ + NADPH -> NADP+ + 3,4-Dihydroxyphenylethanol  (cytosol)
   Genes: AKR1A1
   Evidence: PMID 10797558

35. Gamma-Glutamyltransferase, EC 2.3.2.2
   H2O + 5-S-glutathionyl-L-dopa <-> glutamate + 5-S-Cysteinylglycine Dopa  (extracellular)
   Genes: GGT5
   Evidence: PMID 9195564

36. Cysteinylglycine Dipeptidase
   H2O + 5-S-Cysteinylglycine Dopa -> glycine + 5-S-cysteinyldopa  (extracellular)
   Evidence: PMID 9195564

37. HMR_4685, EC 1.2.1.5, 1.2.1.39
   H2O + NAD+ + phenylacetaldehyde -> 2 H+ + NADH + phenylacetate  (mitochondria)
   Genes: ALDH3B1 or ALDH3A1 or ALDH3B2 or ALDH1A3
   Evidence: PMID 15230339

38. HMR_4687, EC 1.2.1.5
   2 H+ + NADPH + phenylacetate <-> H2O + NADP+ + phenylacetaldehyde  (mitochondria)
   Genes: ALDH3B1 or ALDH3A1 or ALDH3B2 or ALDH1A3
   Evidence: PMID 17379813, 18621017

39. HMR_6988, EC 1.11.1.8
   2 H+ + H2O2 + 2 iodide -> 2 H2O + iodine  (cytosol)
   Genes: TPO

40. HMR_8543, EC 1.11.1.8
   3-iodo-L-tyrosine + iodine -> 3,5-diiodo-L-tyrosine + H+ + iodide  (cytosol)
   Genes: TPO

41. HMR_8544, EC 1.11.1.8
   iodine + tyrosine -> 3-iodo-L-tyrosine + H+ + iodide  (cytosol)
   Genes: TPO

42. HMR_8533, EC 1.14.18.1
   2 2-carboxy-2,3-dihydro-5,6-dihydroxyindole + O2 -> 2 H2O + 2 L-dopachrome  (cytosol)
   Genes: TYR

43. HMR_9733
   H+ + L-dopachrome -> CO2 + 5,6-dihydroxyindole  (cytosol)

44. HMR_9734, EC 1.14.18.1
   O2 + 2 5,6-dihydroxyindole -> 2 H2O + 2 indole-5,6-quinone  (cytosol)
   Genes: TYR

45. HMR_8540
   5,6-dihydroxyindole-2-carboxylate + O2 + indole-5,6-quinone -> H2O + eumelanin  (cytosol)

46. RE3198
   H+ + L-dopachrome + NADH <-> 2-carboxy-2,3-dihydro-5,6-dihydroxyindole + NAD+  (cytosol)
   Evidence: PMID 11744399

47. L-Dopachrome Decarboxylation
   H+ + L-dopachrome -> CO2 + dopaminochrome  (cytosol)
   Evidence: PMID 23683503

48. 2, 3-Dihydro-1H-Indole-5, 6-Dione Tautomerization
   2,3-Dihydro-1H-Indole-5,6-Dione <-> dopaminochrome  (cytosol)

49. Leukoaminochrome Autoxidation
   leukoaminochrome + O2 -> H2O2 + 2,3-Dihydro-1H-Indole-5,6-Dione  (cytosol)
   Evidence: PMID 22966478

50. Dt-Diaphorase: NADP Quinone Oxireductase
   H+ + NADPH + 2,3-Dihydro-1H-Indole-5,6-Dione -> leukoaminochrome + NADP+  (cytosol)
   Genes: NQO1
   Evidence: PMID 22966478

51. Dt-Diaphorase: NAD Quinone Oxireductase
   H+ + NADH + 2,3-Dihydro-1H-Indole-5,6-Dione -> leukoaminochrome + NAD+  (cytosol)
   Genes: NQO1
   Evidence: PMID 22966478

52. 2, 3-Dihydro-1H-Indole-5, 6-Dione Glutathione Conjugation, EC 2.5.1.18
   GSH + 2,3-Dihydro-1H-Indole-5,6-Dione <-> 4-S-Glutathionyl-5,6-Dihydroxyindoline  (cytosol)
   Genes: GSTM2
   Evidence: PMID 24548101

Genes: HMGCL, DDC, AOC1, MAOB, AOC3, AOC2, MAOA, ALDH3B1, ALDH3A1, ALDH3B2, ALDH1A3, AOX1, TPO, SULT1A1, SULT1A2, SULT1A4, SULT1A3, DUOX1, DUOX2, ADHFE1, ADH6, ADH1A, ADH7, ADH1B, ADH5, ADH4, ADH1C, TYR, TH, GPT2, GPT, CHPF, CHSY1, CSGALNACT1, CSGALNACT2, CHSY3, AKR1A1, GGT5, NQO1, GSTM2